Cardiolipin Biosynthesis CL(16:1(9Z)/22:5(4Z,7Z,10Z,13Z,16Z)/22:5(7Z,10Z,13Z,16Z,19Z)/16:0) (SMP0027838, PW028715)

Organism: Homo sapiens
Category: Metabolic

Summary:
Cardiolipin (CL) is an important component of the inner mitochondrial membrane where it constitutes about 20% of the total lipid composition. It is essential for the optimal function of numerous enzymes that are involved in mitochondrial energy metabolism. (Wikipedia) Cardiolipin biosynthesis occurs mainly in the mitochondria, but there also exists an alternative synthesis route for CDP-diacylglycerol that takes place in the endoplasmic reticulum. This second route may supplement this pathway. All membrane-localized enzymes are coloured dark green in the image. First, dihydroxyacetone phosphate (or glycerone phosphate) from glycolysis is used by the cytosolic enzyme glycerol-3-phosphate dehydrogenase [NAD(+)] to synthesize sn-glycerol 3-phosphate. Second, the mitochondrial outer membrane enzyme glycerol-3-phosphate acyltransferase esterifies an acyl-group to the sn-1 position of sn-glycerol 3-phosphate to form 1-acyl-sn-glycerol 3-phosphate (lysophosphatidic acid or LPA). Third, the enzyme 1-acyl-sn-glycerol-3-phosphate acyltransferase converts LPA into phosphatidic acid (PA or 1,2-diacyl-sn-glycerol 3-phosphate) by esterifying an acyl-group to the sn-2 position of the glycerol backbone. PA is then transferred to the inner mitochondrial membrane to continue cardiolipin synthesis. Fourth, magnesium-dependent phosphatidate cytidylyltransferase catalyzes the conversion of PA into CDP-diacylglycerol. Fifth, CDP-diacylglycerol--glycerol-3-phosphate 3-phosphatidyltransferase synthesizes phosphatidylglycerophosphate (PGP). Sixth, phosphatidylglycerophosphatase and protein-tyrosine phosphatase dephosphorylates PGP to form phosphatidylglycerol (PG). Last, cardiolipin synthase catalyzes the synthesis of cardiolipin by transferring a phosphatidyl group from a second CDP-diacylglycerol to PG. It requires a divalent metal cation cofactor.

Reactions and transport:
1. NADH + Dihydroxyacetone phosphate + Hydrogen Ion => NAD + Glycerol 3-phosphate; catalysed by Glycerol-3-phosphate dehydrogenase [NAD(+)], cytoplasmic (GPD1)
2. Palmitoleyl-CoA + Glycerol 3-phosphate => Coenzyme A + LPA(16:1(9Z)/0:0); catalysed by Glycerol-3-phosphate acyltransferase 1, mitochondrial (GPAM)
3. Osbondoyl-CoA + LPA(16:1(9Z)/0:0) => PA(16:1(9Z)/22:5(4Z,7Z,10Z,13Z,16Z)) + Coenzyme A; catalysed by 1-acyl-sn-glycerol-3-phosphate acyltransferase epsilon (AGPAT5)
4. PA(16:1(9Z)/22:5(4Z,7Z,10Z,13Z,16Z)) + Cytidine triphosphate => Pyrophosphate + CDP-DG(16:1(9Z)/22:5(4Z,7Z,10Z,13Z,16Z)); catalysed by Phosphatidate cytidylyltransferase 2 (CDS2); EC 2.7.7.41
5. Glycerol 3-phosphate + CDP-DG(16:1(9Z)/22:5(4Z,7Z,10Z,13Z,16Z)) => Cytidine monophosphate + PGP(16:1(9Z)/22:5(4Z,7Z,10Z,13Z,16Z)); catalysed by CDP-diacylglycerol--glycerol-3-phosphate 3-phosphatidyltransferase, mitochondrial (PGS1); EC 2.7.8.5
6. PGP(16:1(9Z)/22:5(4Z,7Z,10Z,13Z,16Z)) + Water => PG(16:1(9Z)/22:5(4Z,7Z,10Z,13Z,16Z)) + Phosphate; catalysed by Phosphatidylglycerophosphatase and protein-tyrosine phosphatase 1 (PTPMT1)
7. PG(16:1(9Z)/22:5(4Z,7Z,10Z,13Z,16Z)) + CDP-DG(22:5(7Z,10Z,13Z,16Z,19Z)/16:0) => Cytidine monophosphate + CL(16:1(9Z)/22:5(4Z,7Z,10Z,13Z,16Z)/22:5(7Z,10Z,13Z,16Z,19Z)/16:0); catalysed by Cardiolipin synthase (CRLS1)

Linked pathways:
Glycolysis via Dihydroxyacetone phosphate

Proteins:
Phosphatidate cytidylyltransferase 2 (CDS2, O95674); Cardiolipin synthase (CRLS1, Q9UJA2); CDP-diacylglycerol--glycerol-3-phosphate 3-phosphatidyltransferase, mitochondrial (PGS1, Q32NB8); Glycerol-3-phosphate acyltransferase 1, mitochondrial (GPAM, Q9HCL2); Glycerol-3-phosphate dehydrogenase [NAD(+)], cytoplasmic (GPD1, P21695); Phosphatidylglycerophosphatase and protein-tyrosine phosphatase 1 (PTPMT1, Q8WUK0); 1-acyl-sn-glycerol-3-phosphate acyltransferase epsilon (AGPAT5, Q9NUQ2)

Metabolites:
CDP-DG(16:1(9Z)/22:5(4Z,7Z,10Z,13Z,16Z)); CDP-DG(22:5(7Z,10Z,13Z,16Z,19Z)/16:0); CL(16:1(9Z)/22:5(4Z,7Z,10Z,13Z,16Z)/22:5(7Z,10Z,13Z,16Z,19Z)/16:0); Coenzyme A; Cytidine monophosphate; Cytidine triphosphate; Dihydroxyacetone phosphate; Glycerol 3-phosphate; Hydrogen Ion; LPA(16:1(9Z)/0:0); NAD; NADH; Osbondoyl-CoA; PA(16:1(9Z)/22:5(4Z,7Z,10Z,13Z,16Z)); PG(16:1(9Z)/22:5(4Z,7Z,10Z,13Z,16Z)); PGP(16:1(9Z)/22:5(4Z,7Z,10Z,13Z,16Z)); Palmitoleyl-CoA; Phosphate; Pyrophosphate; Water

References:
PMID 16678169, PMID 21173190, PMID 22409430, PMID 18238778, PMID 16460752, PMID 24549054, PMID 7772607, PMID 14702039, PMID 17974005